Path2Models BMID000000140597: Tropane, piperidine and pyridine alkaloid biosynthesis
Organism: Treponema pallidum (strain Nichols)
2 reactions and 1 gene.
The model assigns no subsystems; reactions are grouped by the KEGG pathway of their KEGG reaction, so a group may be only a fragment of its pathway. Arrows are two-way because the pipeline did not curate directions.

1. L-Phenylalanine:2-oxoglutarate aminotransferase, EC 2.6.1.1, 2.6.1.24, 2.6.1.42, 2.6.1.5, 2.6.1.57, 2.6.1.58, 2.6.1.60, 2.6.1.7, 2.6.1.9
   2-oxoglutarate + L-phenylalanine ⇌ keto-phenylpyruvate + L-glutamate  (intracellular)
   Genes: TP0223

2. L-phenylalanine:pyruvate aminotransferase, EC 2.6.1.58
   pyruvate + L-phenylalanine ⇌ keto-phenylpyruvate + L-alanine zwitterion  (intracellular)
   Genes: TP0223